Pathway: D-Amino acid metabolism - Candidate division SR1 bacterium Aalborg_AAW-1
KEGG pathway srg00470
Organism: Candidate division SR1 bacterium Aalborg_AAW-1 (Prokaryotes > Bacteria > Bacteria incertae sedis > unclassified Absconditabacteria)
Derived from the reference map by orthology, which does not show that the pathway is active here.
Only part of this genome's gene assignments is listed here.
Class: Metabolism > Metabolism of other amino acids

[Reactions]
- L-Alanine <=> D-Alanine (R00401, EC 5.1.1.1). Catalysed by alanine racemase: alr (XF24_00225).
- D-Glutamate => UDP-N-acetylmuramoyl-L-alanyl-D-glutamate. ATP + UDP-N-acetylmuramoyl-L-alanine + D-Glutamate <=> ADP + Orthophosphate + UDP-N-acetylmuramoyl-L-alanyl-D-glutamate (R02783, EC 6.3.2.9). Catalysed by UDP-N-acetylmuramoylalanine--D-glutamate ligase: murD (XF24_00869).
- L-Glutamate <=> D-Glutamate (R00260, EC 5.1.1.3). Catalysed by glutamate racemase: murI (XF24_00927).
